gluconeogenesis II (Methanobacterium thermoautotrophicum) in Limosilactobacillus vaginalis DSM 5837 = ATCC 49540
Subsystem of Generated by homology with MetaCyc database (JunGeng/Microbiota-D3), a genome-scale metabolic model of Limosilactobacillus vaginalis DSM 5837 = ATCC 49540. It holds 4 reactions and 5 genes.

reaction | equation | compartment | EC | gene rule | PMID
enolase;phosphoglycerate enolase;phosphopyruvate hydratase | 2-phospho-D-glycerate <-> phosphoenolpyruvate + H2O | system | 4.2.1.11 | eno [WP_003717603.1] | -
pyruvate kinase | ADP + phosphoenolpyruvate + H+ -> ATP + pyruvate | system | 2.7.1.40 | WP_040531153.1 | -
pyruvate carboxylase | ATP + hydrogencarbonate + pyruvate -> ADP + oxaloacetate + H+ + phosphate | system | 6.4.1.1 | WP_040530608.1 | -
triose phosphate isomerase;D-glyceraldehyde-3-phosphate aldose-ketose-isomerase;triosephosphate isomerase;triose-phosphate isomerase | D-glyceraldehyde 3-phosphate <-> glycerone phosphate | system | 5.3.1.1 | tpiA [WP_003717048.1] or WP_040531596.1 | -

Genes: eno, tpiA, WP_040531596.1, WP_040530608.1, WP_040531153.1